A KEGG organism pathway
Organism: Bifidobacterium breve 12L (Prokaryotes > Bacteria > Actinomycetota > Bifidobacterium)
Derived from the reference map by orthology, which does not show that the pathway is active here.

Reactions:
* L-Alanine <=> D-Alanine (R00401, EC 5.1.1.1). Catalysed by alanine racemase: alr (B12L_0462).
* D-Alanine => D-Alanyl-D-alanine. ATP + 2 D-Alanine <=> ADP + Orthophosphate + D-Alanyl-D-alanine (R01150, EC 6.3.2.4). Catalysed by D-alanine-D-alanine ligase: B12L_0274.
* D-Glutamate => UDP-N-acetylmuramoyl-L-alanyl-D-glutamate. ATP + UDP-N-acetylmuramoyl-L-alanine + D-Glutamate <=> ADP + Orthophosphate + UDP-N-acetylmuramoyl-L-alanyl-D-glutamate (R02783, EC 6.3.2.9). Catalysed by UDP-N-acetylmuramoylalanine--D-glutamate ligase: murD (B12L_1205).
* L-Glutamate <=> D-Glutamate (R00260, EC 5.1.1.3). Catalysed by glutamate racemase: murI (B12L_0563).
* LL-2,6-Diaminoheptanedioate <=> meso-2,6-Diaminoheptanedioate (R02735, EC 5.1.1.7). Catalysed by diaminopimelate epimerase: dapF (B12L_0564).
* meso-2,6-Diaminoheptanedioate => L-Lysine. meso-2,6-Diaminoheptanedioate <=> L-Lysine + CO2 (R00451, EC 4.1.1.20). Catalysed by diaminopimelate decarboxylase: B12L_1685.

Name of this pathway: D-Amino acid metabolism - Bifidobacterium breve 12L
KEGG pathway bbre00470
Class: Metabolism > Metabolism of other amino acids
